# Microbial metabolism in diverse environments - Thalassovita gelatinovora (part 2 of 2)
KEGG pathway tgl01120
Organism: Thalassovita gelatinovora (Prokaryotes > Bacteria > Alphaproteobacteria > Thalassovita)
Projected from a reference pathway through KEGG orthologs, so not all of it need apply to this organism.

## Further reactions
Nitrous oxide <=> Nitrogen. Nitrogen + 2 Ferricytochrome c + H2O <=> Nitrous oxide + 2 Ferrocytochrome c + 2 H+ (R02804, EC 1.7.2.4). Catalysed by nitrous-oxide reductase: nosZ (HFZ77_03300).
Acetaldehyde <=> Acetate. Acetaldehyde + NAD+ + H2O <=> Acetate + NADH + H+ (R00710, EC 1.2.1.3). Catalysed by aldehyde dehydrogenase (NAD+): HFZ77_09760, HFZ77_10370, HFZ77_10515.
Glycolate <=> Glyoxylate. Glycolate + NADP+ <=> Glyoxylate + NADPH + H+ (R00465, EC 1.1.1.79). Catalysed by glyoxylate/hydroxypyruvate reductase: HFZ77_08160, HFZ77_08540.
Glycolate <=> Glyoxylate. Glycolate + Oxygen <=> Glyoxylate + Hydrogen peroxide (R00475, EC 1.1.3.15). Catalysed by glycolate dehydrogenase FAD-linked subunit: HFZ77_10175; glycolate dehydrogenase FAD-binding subunit: HFZ77_10170; glycolate dehydrogenase iron-sulfur subunit: glcF (HFZ77_10165).
Glycolate <=> Glyoxylate. Glycolate + Acceptor <=> Glyoxylate + Reduced acceptor (R00476, EC 1.1.99.14). Catalysed by glycolate dehydrogenase FAD-linked subunit: HFZ77_10175; glycolate dehydrogenase FAD-binding subunit: HFZ77_10170; glycolate dehydrogenase iron-sulfur subunit: glcF.
Glycolate <=> Glyoxylate. Glycolate + NAD+ <=> Glyoxylate + NADH + H+ (R00717, EC 1.1.1.26). Catalysed by glyoxylate reductase: HFZ77_01030.
Fumarate + Acetoacetate <=> 4-Fumarylacetoacetate. Acetoacetate + Fumarate <=> 4-Fumarylacetoacetate + H2O (R01364, EC 3.7.1.2). Catalysed by fumarylacetoacetase: fahA (HFZ77_08925).
(S)-Malate <=> Glyoxylate. (S)-Malate + CoA <=> Acetyl-CoA + H2O + Glyoxylate (R00472, EC 2.3.3.9). Catalysed by malate synthase: HFZ77_11890.
Pyruvate <=> Phosphoenolpyruvate. ATP + Pyruvate <=> ADP + Phosphoenolpyruvate (R00200, EC 2.7.1.40). Catalysed by pyruvate kinase: pyk (HFZ77_08035).
Pyruvate <=> Acetyl-CoA. Pyruvate + CoA + NAD+ <=> Acetyl-CoA + CO2 + NADH + H+ (R00209, EC 1.2.1.104). Catalysed by pyruvate dehydrogenase E1 component subunit alpha: pdhA (HFZ77_03050); pyruvate dehydrogenase E1 component subunit beta: HFZ77_03055; pyruvate dehydrogenase E1 component: HFZ77_05785; dihydrolipoyl dehydrogenase: lpdA (HFZ77_02900), HFZ77_08470; pyruvate dehydrogenase E2 component (dihydrolipoyllysine-residue acetyltransferase): HFZ77_03060, HFZ77_16955.
Pyruvate + Succinate semialdehyde <=> 2,4-Dihydroxyhept-2-enedioate. Succinate semialdehyde + Pyruvate <=> 2,4-Dihydroxyhept-2-enedioate (R01647, EC 4.1.2.52). Catalysed by 4-hydroxy-2-oxoheptanedioate aldolase: HFZ77_08900.
Succinate semialdehyde <=> Succinate. Succinate semialdehyde + NAD+ + H2O <=> Succinate + NADH + H+ (R00713, EC 1.2.1.16). Catalysed by succinate-semialdehyde dehydrogenase / glutarate-semialdehyde dehydrogenase: HFZ77_10130.
Succinate semialdehyde <=> Succinate. Succinate semialdehyde + NADP+ + H2O <=> Succinate + NADPH + H+ (R00714, EC 1.2.1.16, 1.2.1.79). Catalysed by succinate-semialdehyde dehydrogenase / glutarate-semialdehyde dehydrogenase: HFZ77_10130.
(S)-3-Hydroxybutanoyl-CoA <=> Acetoacetyl-CoA. (S)-3-Hydroxybutanoyl-CoA + NADP+ <=> Acetoacetyl-CoA + NADPH + H+ (R01976, EC 1.1.1.157). Catalysed by 3-hydroxybutyryl-CoA dehydrogenase: HFZ77_14005.
L-Glutamate <=> L-Glutamine. 2 L-Glutamate + NADP+ <=> L-Glutamine + 2-Oxoglutarate + NADPH + H+ (R00114, EC 1.4.1.13). Catalysed by glutamate synthase (NADPH) large chain: gltB; glutamate synthase (NADPH) small chain: HFZ77_11170.
2-Oxoglutarate <=> Succinyl-CoA. 2-Oxoglutarate + CoA + NAD+ <=> Succinyl-CoA + CO2 + NADH + H+ (R08549, EC 1.2.1.105). Catalysed by 2-oxoglutarate dehydrogenase E1 component: HFZ77_08455; dihydrolipoyl dehydrogenase: lpdA, HFZ77_08470; 2-oxoglutarate dehydrogenase E2 component (dihydrolipoamide succinyltransferase): odhB (HFZ77_08460).
4-Aminobutanoate <=> Succinate semialdehyde. 4-Aminobutanoate + Pyruvate <=> Succinate semialdehyde + L-Alanine (R10178, EC 2.6.1.96). Catalysed by 4-aminobutyrate---pyruvate transaminase: HFZ77_07890, HFZ77_08120.
L-Glutamate <=> L-Glutamyl-tRNA(Glu). tRNA(Glu) + L-Glutamate + ATP <=> L-Glutamyl-tRNA(Glu) + Diphosphate + AMP (R05578, EC 6.1.1.17). Catalysed by glutamyl-tRNA synthetase: HFZ77_02130, HFZ77_07645.
5-Aminolevulinate <=> Porphobilinogen. 2 5-Aminolevulinate <=> Porphobilinogen + 2 H2O (R00036, EC 4.2.1.24). Catalysed by porphobilinogen synthase: hemB (HFZ77_02510).
Porphobilinogen <=> Hydroxymethylbilane. 4 Porphobilinogen + H2O <=> Hydroxymethylbilane + 4 Ammonia (R00084, EC 2.5.1.61). Catalysed by hydroxymethylbilane synthase: hemC (HFZ77_15820).
Hydroxymethylbilane <=> Uroporphyrinogen III. Hydroxymethylbilane <=> Uroporphyrinogen III + H2O (R03165, EC 4.2.1.75). Catalysed by uroporphyrinogen-III synthase: HFZ77_11345.
Uroporphyrinogen III <=> Precorrin 2. 2 S-Adenosyl-L-methionine + Uroporphyrinogen III <=> 2 S-Adenosyl-L-homocysteine + Precorrin 2 (R03194, EC 2.1.1.107). Catalysed by uroporphyrin-III C-methyltransferase / precorrin-2 dehydrogenase / sirohydrochlorin ferrochelatase: cobA (HFZ77_18780); uroporphyrin-III C-methyltransferase: cobA (HFZ77_02970).
Precorrin 2 <=> Sirohydrochlorin. Precorrin 2 + NAD+ <=> Sirohydrochlorin + NADH + H+ (R03947, EC 1.3.1.76). Catalysed by uroporphyrin-III C-methyltransferase / precorrin-2 dehydrogenase / sirohydrochlorin ferrochelatase: cobA.
3-Phospho-D-glycerate <=> 3-Phosphonooxypyruvate. 3-Phospho-D-glycerate + NAD+ <=> 3-Phosphonooxypyruvate + NADH + H+ (R01513, EC 1.1.1.95). Catalysed by D-3-phosphoglycerate dehydrogenase / 2-oxoglutarate reductase: HFZ77_12525.
D-Ribose 5-phosphate <=> 5-Phospho-alpha-D-ribose 1-diphosphate. ATP + D-Ribose 5-phosphate <=> AMP + 5-Phospho-alpha-D-ribose 1-diphosphate (R01049, EC 2.7.6.1). Catalysed by ribose-phosphate pyrophosphokinase: HFZ77_13200.
D-Lysine <=> 6-Amino-2-oxohexanoate. D-Lysine + 2-Oxo acid <=> 6-Amino-2-oxohexanoate + D-Amino acid (R02851, EC 2.6.1.21). Catalysed by D-alanine transaminase: HFZ77_14920.
L-Serine <=> O-Acetyl-L-serine. L-Serine + Acetyl-CoA <=> O-Acetyl-L-serine + CoA (R00586, EC 2.3.1.30). Catalysed by serine O-acetyltransferase: cysE (HFZ77_03080).
L-Serine <=> 5,10-Methylenetetrahydromethanopterin. L-Serine + 5,6,7,8-Tetrahydromethanopterin <=> 5,10-Methylenetetrahydromethanopterin + Glycine + H2O (R09099, EC 2.1.2.1). Catalysed by glycine hydroxymethyltransferase: HFZ77_06740, HFZ77_08355.
2-Phospho-D-glycerate <=> 3-Phospho-D-glycerate (R01518, EC 5.4.2.11, 5.4.2.12). Catalysed by 2,3-bisphosphoglycerate-dependent phosphoglycerate mutase: HFZ77_12225; 2,3-bisphosphoglycerate-independent phosphoglycerate mutase: HFZ77_12370.
alpha-D-Glucose 6-phosphate <=> beta-D-Fructose 6-phosphate (R02740, EC 5.3.1.9). Catalysed by glucose-6-phosphate isomerase: pgi.
Homogentisate <=> 4-Maleylacetoacetate. Homogentisate + Oxygen <=> 4-Maleylacetoacetate (R02519, EC 1.13.11.5). Catalysed by homogentisate 1,2-dioxygenase: HFZ77_08930.
4-Maleylacetoacetate <=> 4-Fumarylacetoacetate (R03181, EC 5.2.1.2). Catalysed by maleylacetoacetate isomerase: maiA (HFZ77_13855), HFZ77_16590.
Benzene-1,2,4-triol <=> 2-Maleylacetate. Benzene-1,2,4-triol + Oxygen <=> 2-Maleylacetate (R03891, EC 1.13.11.37). Catalysed by hydroxyquinol 1,2-dioxygenase: HFZ77_08235.
Benzene-1,2,4-triol <=> 3-Hydroxy-cis,cis-muconate. Benzene-1,2,4-triol + Oxygen <=> 3-Hydroxy-cis,cis-muconate (R04061, EC 1.13.11.37). Catalysed by hydroxyquinol 1,2-dioxygenase: HFZ77_08235.
3-Fumarylpyruvate <=> Fumarate + Pyruvate. 3-Fumarylpyruvate + H2O <=> Fumarate + Pyruvate (R01085, EC 3.7.1.20). Catalysed by fumarylpyruvate hydrolase: HFZ77_18850.
Phenol <=> Catechol. Phenol + Oxygen + NADPH + H+ <=> Catechol + NADP+ + H2O (R00815, EC 1.14.13.7). Catalysed by phenol 2-monooxygenase (NADPH): HFZ77_16325.
3,4-Dihydroxybenzoate <=> 4-Carboxy-2-hydroxymuconate semialdehyde. 3,4-Dihydroxybenzoate + Oxygen <=> 4-Carboxy-2-hydroxymuconate semialdehyde (R01632, EC 1.13.11.8). Catalysed by protocatechuate 4,5-dioxygenase, alpha chain: ligA (HFZ77_17695), HFZ77_17795; protocatechuate 4,5-dioxygenase, beta chain: HFZ77_17690, HFZ77_17790.
Formate <=> CO2. Formate + NAD+ <=> H+ + CO2 + NADH (R00519, EC 1.17.1.9). Catalysed by formate dehydrogenase major subunit: fdhF (HFZ77_14875); formate dehydrogenase iron-sulfur subunit: HFZ77_14880; formate dehydrogenase subunit delta: HFZ77_14865; formate dehydrogenase subunit gamma: HFZ77_14885.
4-Hydroxybenzoate <=> 3,4-Dihydroxybenzoate. 4-Hydroxybenzoate + Oxygen + NADPH + H+ <=> 3,4-Dihydroxybenzoate + NADP+ + H2O (R01298, EC 1.14.13.2). Catalysed by p-hydroxybenzoate 3-monooxygenase: pobA (HFZ77_07825).
4-Hydroxybenzoate <=> 4-Hydroxybenzoyl-CoA. ATP + 4-Hydroxybenzoate + CoA <=> AMP + Diphosphate + 4-Hydroxybenzoyl-CoA (R01300, EC 6.2.1.27). Catalysed by 4-hydroxybenzoate-CoA ligase: HFZ77_06810.
Benzoyl-CoA <=> 2,3-Epoxy-2,3-dihydrobenzoyl-CoA. Benzoyl-CoA + NADPH + H+ + Oxygen <=> 2,3-Epoxy-2,3-dihydrobenzoyl-CoA + NADP+ + H2O (R09555, EC 1.14.13.208). Catalysed by benzoyl-CoA 2,3-epoxidase subunit A: boxA (HFZ77_06780); benzoyl-CoA 2,3-epoxidase subunit B: boxB (HFZ77_06790).
4-Hydroxybenzoate <=> 4-Hydroxybenzoyl-CoA. 4-Hydroxybenzoyl-CoA + H2O <=> 4-Hydroxybenzoate + CoA (R01301, EC 3.1.2.23). Catalysed by 4-hydroxybenzoyl-CoA thioesterase: HFZ77_06775.
Benzoate <=> Benzoyl-CoA. ATP + Benzoate + CoA <=> AMP + Diphosphate + Benzoyl-CoA (R01422, EC 6.2.1.25). Catalysed by 4-hydroxybenzoate-CoA ligase: HFZ77_06810.
6-Hydroxynicotinate <=> 6-Oxo-1,4,5,6-tetrahydronicotinate. 6-Hydroxynicotinate + Reduced ferredoxin <=> 6-Oxo-1,4,5,6-tetrahydronicotinate + Oxidized ferredoxin (R03164, EC 1.3.7.1). Catalysed by 6-hydroxynicotinate reductase: HFZ77_04315.
6-Oxo-1,4,5,6-tetrahydronicotinate <=> 2-Formylglutarate. 6-Oxo-1,4,5,6-tetrahydronicotinate + 2 H2O <=> 2-Formylglutarate + Ammonia (R07984, EC 3.5.2.18). Catalysed by enamidase: HFZ77_04290.
S-(Hydroxymethyl)glutathione <=> S-Formylglutathione. S-(Hydroxymethyl)glutathione + NAD+ <=> S-Formylglutathione + NADH + H+ (R06983, EC 1.1.1.284). Catalysed by S-(hydroxymethyl)glutathione dehydrogenase / alcohol dehydrogenase: HFZ77_07750, HFZ77_09510.
S-Formylglutathione <=> Formate. S-Formylglutathione + H2O <=> Formate + Glutathione (R00527, EC 3.1.2.12). Catalysed by S-formylglutathione hydrolase: fghA (HFZ77_09485).
3-Cresol <=> 2,3-Dihydroxytoluene. 3-Cresol + Oxygen + NADPH + H+ <=> 2,3-Dihydroxytoluene + NADP+ + H2O (R03566, EC 1.14.13.7). Catalysed by phenol 2-monooxygenase (NADPH): HFZ77_16325.
L-Aspartate 4-semialdehyde <=> (2S,4S)-4-Hydroxy-2,3,4,5-tetrahydrodipicolinate. L-Aspartate 4-semialdehyde + Pyruvate <=> (2S,4S)-4-Hydroxy-2,3,4,5-tetrahydrodipicolinate + H2O (R10147, EC 4.3.3.7). Catalysed by 4-hydroxy-tetrahydrodipicolinate synthase: HFZ77_10325, HFZ77_14620.
5-Hydroxyectoine <=> (2S,3S)-2-Acetamido-3-hydroxy-4-aminobutyrate. 5-Hydroxyectoine + H2O <=> (2S,3S)-2-Acetamido-3-hydroxy-4-aminobutyrate (R13638, EC 3.5.4.44). Catalysed by ectoine hydrolase: HFZ77_11085.
2-Hydroxy-5-carboxymethylmuconate semialdehyde <=> 5-Carboxymethyl-2-hydroxymuconate. 2-Hydroxy-5-carboxymethylmuconate semialdehyde + NADP+ + H2O <=> 5-Carboxymethyl-2-hydroxymuconate + NADPH + H+ (R04419, EC 1.1.1.312). Catalysed by 2-hydroxy-4-carboxymuconate semialdehyde hemiacetal dehydrogenase: HFZ77_17810.
2-Oxohept-3-enedioate <=> 2,4-Dihydroxyhept-2-enedioate. 2-Oxohept-3-enedioate + H2O <=> 2,4-Dihydroxyhept-2-enedioate (R04132, EC 4.2.1.-). Catalysed by 2-oxo-hept-3-ene-1,7-dioate hydratase: hpaH (HFZ77_15840).
Pimeloyl-CoA <=> 6-Carboxyhex-2-enoyl-CoA. Pimeloyl-CoA + NAD+ <=> 6-Carboxyhex-2-enoyl-CoA + NADH + H+ (R05311, EC 1.3.1.62). Catalysed by pimeloyl-CoA dehydrogenase large subunit: HFZ77_09910.
3-Hydroxypimeloyl-CoA <=> 3-Oxopimeloyl-CoA. 3-Hydroxypimeloyl-CoA + NAD+ <=> 3-Oxopimeloyl-CoA + NADH + H+ (R05305, EC 1.1.1.35). Catalysed by 3-hydroxyacyl-CoA dehydrogenase / enoyl-CoA hydratase / 3-hydroxybutyryl-CoA epimerase: HFZ77_06650, HFZ77_17045; 3-hydroxyacyl-CoA dehydrogenase: HFZ77_05030, HFZ77_09915.
3-Oxopimeloyl-CoA <=> Glutaryl-CoA. 3-Oxopimeloyl-CoA + CoA <=> Glutaryl-CoA + Acetyl-CoA (R05586, EC 2.3.1.16). Catalysed by acetyl-CoA acyltransferase: HFZ77_09880.
Xanthine <=> Urate. Xanthine + NAD+ + H2O <=> Urate + NADH + H+ (R02103, EC 1.17.1.4). Catalysed by xanthine dehydrogenase small subunit: xdhA (HFZ77_17860); xanthine dehydrogenase large subunit: xdhB (HFZ77_17855).
5-Hydroxyisourate <=> 5-Hydroxy-2-oxo-4-ureido-2,5-dihydro-1H-imidazole-5-carboxylate. 5-Hydroxyisourate + H2O <=> 5-Hydroxy-2-oxo-4-ureido-2,5-dihydro-1H-imidazole-5-carboxylate (R06601, EC 3.5.2.17). Catalysed by 5-hydroxyisourate hydrolase: uraH (HFZ77_10365).
(S)-Allantoin <=> Allantoate. (S)-Allantoin + H2O <=> Allantoate (R02425, EC 3.5.2.5). Catalysed by allantoinase: puuE (HFZ77_10360).
Urea <=> HCO3- + Ammonia. Urea + 2 H2O <=> HCO3- + 2 Ammonia (R13420, EC 3.5.1.5). Catalysed by urease subunit alpha: ureC (HFZ77_09320); urease subunit beta: HFZ77_09310; urease subunit gamma: HFZ77_09305.
Ammonia <=> L-Glutamine. ATP + L-Glutamate + Ammonia <=> ADP + Orthophosphate + L-Glutamine (R00253, EC 6.3.1.2). Catalysed by glutamine synthetase: glnA (HFZ77_00995), HFZ77_01105, HFZ77_12715, HFZ77_12980, HFZ77_17435, HFZ77_17445.
(S)-Ureidoglycine <=> (S)-Ureidoglycolate. (S)-Ureidoglycine + H2O <=> (S)-Ureidoglycolate + Ammonia (R05554, EC 3.5.3.26). Catalysed by (S)-ureidoglycine aminohydrolase: HFZ77_10355.
(S)-Allantoin <=> (R)(-)-Allantoin (R03925, EC 5.1.99.3). Catalysed by allantoin racemase: HFZ77_10745.
Acrylic acid <=> Acrylamide. Acrylic acid + Ammonia <=> Acrylamide + H2O (R05551, EC 3.5.1.4). Catalysed by amidase: HFZ77_03920, HFZ77_08170, HFZ77_09580, HFZ77_16775.
Acrylamide <=> Acrylonitrile. Acrylamide <=> Acrylonitrile + H2O (R05379, EC 4.2.1.84). Catalysed by nitrile hydratase subunit alpha: nthA (HFZ77_16890); nitrile hydratase subunit beta: nthB (HFZ77_16885).
3'-Phosphoadenylyl sulfate <=> Adenylyl sulfate. 3'-Phosphoadenylyl sulfate + H2O <=> Adenylyl sulfate + Orthophosphate (R00508, EC 3.1.3.7). Catalysed by 3'(2'), 5'-bisphosphate nucleotidase: cysQ (HFZ77_11810).
O-Succinyl-L-homoserine + Hydrogen sulfide <=> L-Homocysteine + Succinate (R01288, EC 2.5.1.-). Catalysed by O-succinylhomoserine sulfhydrylase: HFZ77_05520.
Hydrogen sulfide <=> Polysulfide. n Hydrogen sulfide + n Quinone <=> Polysulfide + n Hydroquinone (R10152, EC 1.8.5.4). Catalysed by sulfide:quinone oxidoreductase: HFZ77_10335, HFZ77_13045.
Methanethiol <=> Dimethyl sulfide. S-Adenosyl-L-methionine + Methanethiol <=> S-Adenosyl-L-homocysteine + Dimethyl sulfide (R11546, EC 2.1.1.334). Catalysed by methanethiol S-methyltransferase: HFZ77_01640.
Thiosulfate <=> Sulfite. Thiosulfate + Cyanide ion <=> Sulfite + Thiocyanate (R01931, EC 2.8.1.1). Catalysed by thiosulfate/3-mercaptopyruvate sulfurtransferase: sseA (HFZ77_10390), HFZ77_18220.
Parapyruvate <=> Pyruvate. Parapyruvate <=> 2 Pyruvate (R00008, EC 4.1.3.17). Catalysed by 4-hydroxy-4-methyl-2-oxoglutarate aldolase: HFZ77_06455.
D-Glucose 1-phosphate <=> UDP-glucose. UTP + D-Glucose 1-phosphate <=> Diphosphate + UDP-glucose (R00289, EC 2.7.7.9). Catalysed by UTP--glucose-1-phosphate uridylyltransferase: galU (HFZ77_11820).
UDP-glucose <=> UDP-glucuronate. UDP-glucose + H2O + 2 NAD+ <=> UDP-glucuronate + 2 NADH + 2 H+ (R00286, EC 1.1.1.22). Catalysed by UDPglucose 6-dehydrogenase: HFZ77_18985.
4-Carboxy-4-hydroxy-2-oxoadipate <=> Pyruvate + Oxaloacetate. 4-Carboxy-4-hydroxy-2-oxoadipate <=> Oxaloacetate + Pyruvate (R00350, EC 4.1.3.17). Catalysed by 4-hydroxy-4-methyl-2-oxoglutarate aldolase: HFZ77_06455.
O-Phospho-L-serine <=> L-Serine. O-Phospho-L-serine + H2O <=> L-Serine + Orthophosphate (R00582, EC 3.1.3.3). Catalysed by phosphoserine phosphatase: serB (HFZ77_12515).
Ethanol <=> Acetaldehyde. Ethanol + NAD+ <=> Acetaldehyde + NADH + H+ (R00754, EC 1.1.1.1). Catalysed by S-(hydroxymethyl)glutathione dehydrogenase / alcohol dehydrogenase: HFZ77_07750, HFZ77_09510.
D-Fructose 1-phosphate <=> Glycerone phosphate. D-Fructose 1-phosphate <=> Glycerone phosphate + D-Glyceraldehyde (R02568, EC 4.1.2.13). Catalysed by fructose-bisphosphate aldolase, class I: HFZ77_03025; fructose-bisphosphate aldolase, class II: HFZ77_07860.
beta-D-Glucose <=> beta-D-Glucose 6-phosphate. ATP + beta-D-Glucose <=> ADP + beta-D-Glucose 6-phosphate (R01600, EC 2.7.1.2). Catalysed by glucokinase: HFZ77_18460.
alpha-D-Glucose <=> alpha-D-Glucose 6-phosphate. ATP + alpha-D-Glucose <=> ADP + alpha-D-Glucose 6-phosphate (R01786, EC 2.7.1.2). Catalysed by glucokinase: HFZ77_18460.
D-Glucose 1-phosphate <=> alpha-D-Glucose 6-phosphate (R00959, EC 5.4.2.2). Catalysed by phosphomannomutase / phosphoglucomutase: HFZ77_08570.
Benzoyl phosphate <=> Benzoate. Benzoyl phosphate + H2O <=> Benzoate + Orthophosphate (R01421, EC 3.6.1.7). Catalysed by acylphosphatase: HFZ77_08335.
Pyridoxamine <=> Pyridoxal. Pyridoxamine + H2O + Oxygen <=> Pyridoxal + Ammonia + Hydrogen peroxide (R01710, EC 1.4.3.5). Catalysed by pyridoxamine 5'-phosphate oxidase: pdxH (HFZ77_02215).
Pyridoxine <=> Pyridoxal. Pyridoxine + Oxygen <=> Pyridoxal + Hydrogen peroxide (R01711, EC 1.4.3.5). Catalysed by pyridoxamine 5'-phosphate oxidase: pdxH.
O-Phospho-L-homoserine <=> L-Threonine. O-Phospho-L-homoserine + H2O <=> L-Threonine + Orthophosphate (R01466, EC 4.2.3.1). Catalysed by threonine synthase: HFZ77_07300.
L-Threonine <=> Glycine. L-Threonine <=> Glycine + Acetaldehyde (R00751, EC 4.1.2.48). Catalysed by threonine aldolase: HFZ77_13215.
L-Homoserine <=> L-Aspartate 4-semialdehyde. L-Homoserine + NAD+ <=> L-Aspartate 4-semialdehyde + NADH + H+ (R01773, EC 1.1.1.3). Catalysed by homoserine dehydrogenase: HFZ77_06355.
L-Homoserine <=> L-Aspartate 4-semialdehyde. L-Homoserine + NADP+ <=> L-Aspartate 4-semialdehyde + NADPH + H+ (R01775, EC 1.1.1.3). Catalysed by homoserine dehydrogenase: HFZ77_06355.
L-Homoserine <=> O-Succinyl-L-homoserine. Succinyl-CoA + L-Homoserine <=> CoA + O-Succinyl-L-homoserine (R01777, EC 2.3.1.46). Catalysed by homoserine O-acetyltransferase/O-succinyltransferase: HFZ77_16740; homoserine O-succinyltransferase/O-acetyltransferase: HFZ77_01815.
2,4-Diketo-3-deoxy-L-fuconate <=> (S)-Lactate. 2,4-Diketo-3-deoxy-L-fuconate + H2O <=> (S)-Lactate + Pyruvate (R10691, EC 3.7.1.26). Catalysed by 2,4-didehydro-3-deoxy-L-rhamnonate hydrolase: HFZ77_18080.
N-Succinyl-LL-2,6-diaminoheptanedioate <=> LL-2,6-Diaminoheptanedioate. N-Succinyl-LL-2,6-diaminoheptanedioate + H2O <=> Succinate + LL-2,6-Diaminoheptanedioate (R02734, EC 3.5.1.18). Catalysed by succinyl-diaminopimelate desuccinylase: HFZ77_09785, dapE (HFZ77_12450).
LL-2,6-Diaminoheptanedioate <=> meso-2,6-Diaminoheptanedioate (R02735, EC 5.1.1.7). Catalysed by diaminopimelate epimerase: HFZ77_10715.
meso-2,6-Diaminoheptanedioate <=> L-Lysine. meso-2,6-Diaminoheptanedioate <=> L-Lysine + CO2 (R00451, EC 4.1.1.20). Catalysed by diaminopimelate decarboxylase: lysA (HFZ77_16185).
2-Carboxy-2,5-dihydro-5-oxofuran-2-acetate <=> 2-Oxo-2,3-dihydrofuran-5-acetate. 2-Carboxy-2,5-dihydro-5-oxofuran-2-acetate <=> 2-Oxo-2,3-dihydrofuran-5-acetate + CO2 (R03470, EC 4.1.1.44). Catalysed by 4-carboxymuconolactone decarboxylase: HFZ77_04720, HFZ77_11915.
Geranoyl-CoA <=> 3-(4-Methylpent-3-en-1-yl)pent-2-enedioyl-CoA. ATP + Geranoyl-CoA + HCO3- <=> ADP + Orthophosphate + 3-(4-Methylpent-3-en-1-yl)pent-2-enedioyl-CoA (R03494, EC 6.4.1.5). Catalysed by geranyl-CoA carboxylase alpha subunit: HFZ77_00690; geranyl-CoA carboxylase beta subunit: HFZ77_00685.
3-Hydroxy-3-(4-methylpent-3-en-1-yl)glutaryl-CoA <=> 7-Methyl-3-oxo-6-octenoyl-CoA. 3-Hydroxy-3-(4-methylpent-3-en-1-yl)glutaryl-CoA <=> 7-Methyl-3-oxo-6-octenoyl-CoA + Acetate (R08090, EC 4.1.3.4). Catalysed by hydroxymethylglutaryl-CoA lyase: HFZ77_04805.
7-Methyl-3-oxo-6-octenoyl-CoA <=> 5-Methylhex-4-enoyl-CoA + Acetyl-CoA. 7-Methyl-3-oxo-6-octenoyl-CoA + CoA <=> 5-Methylhex-4-enoyl-CoA + Acetyl-CoA (R08091, EC 2.3.1.16). Catalysed by acetyl-CoA acyltransferase: HFZ77_09880.
(2E)-5-Methylhexa-2,4-dienoyl-CoA <=> 3-Hydroxy-5-methylhex-4-enoyl-CoA. (2E)-5-Methylhexa-2,4-dienoyl-CoA + H2O <=> 3-Hydroxy-5-methylhex-4-enoyl-CoA (R08093, EC 4.2.1.17). Catalysed by 3-hydroxyacyl-CoA dehydrogenase / enoyl-CoA hydratase / 3-hydroxybutyryl-CoA epimerase: HFZ77_06650, HFZ77_17045.
3-Hydroxy-5-methylhex-4-enoyl-CoA <=> 5-Methyl-3-oxo-4-hexenoyl-CoA. 3-Hydroxy-5-methylhex-4-enoyl-CoA + NAD+ <=> 5-Methyl-3-oxo-4-hexenoyl-CoA + NADH + H+ (R08094, EC 1.1.1.35). Catalysed by 3-hydroxyacyl-CoA dehydrogenase / enoyl-CoA hydratase / 3-hydroxybutyryl-CoA epimerase: HFZ77_06650, HFZ77_17045.
5-Methyl-3-oxo-4-hexenoyl-CoA <=> 3-Methylcrotonyl-CoA. 5-Methyl-3-oxo-4-hexenoyl-CoA + CoA <=> 3-Methylcrotonyl-CoA + Acetyl-CoA (R08095, EC 2.3.1.16). Catalysed by acetyl-CoA acyltransferase: HFZ77_09880.
O-Phospho-L-serine <=> 3-Phosphonooxypyruvate. O-Phospho-L-serine + 2-Oxoglutarate <=> 3-Phosphonooxypyruvate + L-Glutamate (R04173, EC 2.6.1.52). Catalysed by phosphoserine aminotransferase: HFZ77_12520.
2,3,4,5-Tetrahydrodipicolinate <=> (2S,4S)-4-Hydroxy-2,3,4,5-tetrahydrodipicolinate. 2,3,4,5-Tetrahydrodipicolinate + NAD+ + H2O <=> (2S,4S)-4-Hydroxy-2,3,4,5-tetrahydrodipicolinate + NADH + H+ (R04198, EC 1.17.1.8). Catalysed by 4-hydroxy-tetrahydrodipicolinate reductase: HFZ77_10415.
2,3,4,5-Tetrahydrodipicolinate <=> (2S,4S)-4-Hydroxy-2,3,4,5-tetrahydrodipicolinate. 2,3,4,5-Tetrahydrodipicolinate + NADP+ + H2O <=> (2S,4S)-4-Hydroxy-2,3,4,5-tetrahydrodipicolinate + NADPH + H+ (R04199, EC 1.17.1.8). Catalysed by 4-hydroxy-tetrahydrodipicolinate reductase: HFZ77_10415.
2-Hydroxy-2-hydropyrone-4,6-dicarboxylate <=> 2-Pyrone-4,6-dicarboxylate. 2-Hydroxy-2-hydropyrone-4,6-dicarboxylate + NAD+ <=> 2-Pyrone-4,6-dicarboxylate + NADH + H+ (R04278, EC 1.1.1.312). Catalysed by 2-hydroxy-4-carboxymuconate semialdehyde hemiacetal dehydrogenase: HFZ77_17810.
2-Pyrone-4,6-dicarboxylate <=> (1E)-4-Oxobut-1-ene-1,2,4-tricarboxylate. 2-Pyrone-4,6-dicarboxylate + H2O <=> (1E)-4-Oxobut-1-ene-1,2,4-tricarboxylate (R04277, EC 3.1.1.57). Catalysed by 2-pyrone-4,6-dicarboxylate lactonase: HFZ77_17800.
2-Hydroxy-2-hydropyrone-4,6-dicarboxylate <=> 2-Pyrone-4,6-dicarboxylate. 2-Hydroxy-2-hydropyrone-4,6-dicarboxylate + NADP+ <=> 2-Pyrone-4,6-dicarboxylate + NADPH + H+ (R04279, EC 1.1.1.312). Catalysed by 2-hydroxy-4-carboxymuconate semialdehyde hemiacetal dehydrogenase: HFZ77_17810.
2,3,4,5-Tetrahydrodipicolinate <=> N-Succinyl-2-L-amino-6-oxoheptanedioate. Succinyl-CoA + 2,3,4,5-Tetrahydrodipicolinate + H2O <=> CoA + N-Succinyl-2-L-amino-6-oxoheptanedioate (R04365, EC 2.3.1.117). Catalysed by 2,3,4,5-tetrahydropyridine-2,6-dicarboxylate N-succinyltransferase: dapD (HFZ77_12425).
N-Succinyl-LL-2,6-diaminoheptanedioate <=> N-Succinyl-2-L-amino-6-oxoheptanedioate. N-Succinyl-LL-2,6-diaminoheptanedioate + 2-Oxoglutarate <=> N-Succinyl-2-L-amino-6-oxoheptanedioate + L-Glutamate (R04475, EC 2.6.1.17). Catalysed by acetylornithine/N-succinyldiaminopimelate aminotransferase: HFZ77_08740.
(1E,3E)-4-Hydroxybuta-1,3-diene-1,2,4-tricarboxylate <=> (1E)-4-Oxobut-1-ene-1,2,4-tricarboxylate. (1E)-4-Oxobut-1-ene-1,2,4-tricarboxylate <=> (1E,3E)-4-Hydroxybuta-1,3-diene-1,2,4-tricarboxylate (R07839, EC 5.3.2.8). Catalysed by 4-oxalomesaconate tautomerase: HFZ77_06450.
Chloroacetaldehyde <=> Chloroacetic acid. Chloroacetaldehyde + NAD+ + H2O <=> Chloroacetic acid + NADH + H+ (R05286, EC 1.2.1.3). Catalysed by aldehyde dehydrogenase (NAD+): HFZ77_09760, HFZ77_10370, HFZ77_10515.
Chloroacetic acid <=> Glycolate. Chloroacetic acid + H2O <=> Glycolate + Hydrochloric acid (R05287, EC 3.8.1.2). Catalysed by 2-haloacid dehalogenase: HFZ77_08060.
trans-3-Chloro-2-propene-1-ol <=> trans-3-Chloroallyl aldehyde. trans-3-Chloro-2-propene-1-ol + NAD+ <=> trans-3-Chloroallyl aldehyde + NADH + H+ (R05233, EC 1.1.1.1). Catalysed by S-(hydroxymethyl)glutathione dehydrogenase / alcohol dehydrogenase: HFZ77_07750, HFZ77_09510.
trans-3-Chloroallyl aldehyde <=> trans-3-Chloroacrylic acid. trans-3-Chloroallyl aldehyde + H2O <=> trans-3-Chloroacrylic acid + 2 H+ (R05237, EC 1.2.1.3). Catalysed by aldehyde dehydrogenase (NAD+): HFZ77_09760, HFZ77_10370, HFZ77_10515.
cis-3-Chloro-2-propene-1-ol <=> cis-3-Chloroallyl aldehyde. cis-3-Chloro-2-propene-1-ol + NAD+ <=> cis-3-Chloroallyl aldehyde + NADH + H+ (R05234, EC 1.1.1.1). Catalysed by S-(hydroxymethyl)glutathione dehydrogenase / alcohol dehydrogenase: HFZ77_07750, HFZ77_09510.
cis-3-Chloroallyl aldehyde <=> cis-3-Chloroacrylic acid. cis-3-Chloroallyl aldehyde + H2O <=> cis-3-Chloroacrylic acid + 2 H+ (R05238, EC 1.2.1.3). Catalysed by aldehyde dehydrogenase (NAD+): HFZ77_09760, HFZ77_10370, HFZ77_10515.
Benzoylacetyl-CoA <=> Benzoyl-CoA. Benzoylacetyl-CoA + CoA <=> Benzoyl-CoA + Acetyl-CoA (R05506, EC 2.3.1.16). Catalysed by acetyl-CoA acyltransferase: HFZ77_09880.
3-(3-Hydroxyphenyl)propanoic acid <=> 3-(2,3-Dihydroxyphenyl)propanoate. 3-(3-Hydroxyphenyl)propanoic acid + Oxygen + NADH + H+ <=> 3-(2,3-Dihydroxyphenyl)propanoate + H2O + NAD+ (R06786, EC 1.14.13.127). Catalysed by 3-(3-hydroxy-phenyl)propionate hydroxylase: HFZ77_07695, HFZ77_08915.
Phenylpropanoate <=> cis-3-(Carboxy-ethyl)-3,5-cyclo-hexadiene-1,2-diol. Phenylpropanoate + Oxygen + NADH + H+ <=> cis-3-(Carboxy-ethyl)-3,5-cyclo-hexadiene-1,2-diol + NAD+ (R06782, EC 1.14.12.19). Catalysed by 3-phenylpropionate/trans-cinnamate dioxygenase ferredoxin reductase component: HFZ77_10040, HFZ77_18230.
Ferulate <=> Feruloyl-CoA. Ferulate + CoA + ATP <=> Feruloyl-CoA + Products of ATP breakdown (R05744, EC 6.2.1.34). Catalysed by trans-feruloyl-CoA synthase: HFZ77_07800, HFZ77_13885.
1-Hydroxymethylnaphthalene <=> 1-Naphthaldehyde. 1-Hydroxymethylnaphthalene + NAD+ <=> 1-Naphthaldehyde + NADH + H+ (R06917, EC 1.1.1.1). Catalysed by S-(hydroxymethyl)glutathione dehydrogenase / alcohol dehydrogenase: HFZ77_07750, HFZ77_09510.
(2-Naphthyl)methanol <=> 2-Naphthaldehyde. (2-Naphthyl)methanol + NAD+ <=> 2-Naphthaldehyde + NADH + H+ (R06927, EC 1.1.1.1). Catalysed by S-(hydroxymethyl)glutathione dehydrogenase / alcohol dehydrogenase: HFZ77_07750, HFZ77_09510.
Phenylacetonitrile <=> 2-Phenylacetamide. Phenylacetonitrile + H2O <=> 2-Phenylacetamide (R07854, EC 4.2.1.84). Catalysed by nitrile hydratase subunit alpha: nthA; nitrile hydratase subunit beta: nthB.
2-Phenylacetamide <=> Phenylacetic acid. 2-Phenylacetamide + H2O <=> Phenylacetic acid + Ammonia (R02540, EC 3.5.1.4). Catalysed by amidase: HFZ77_03920, HFZ77_08170, HFZ77_09580, HFZ77_16775.
Bromoxynil <=> 3,5-Dibromo-4-hydroxybenzamide. Bromoxynil + H2O <=> 3,5-Dibromo-4-hydroxybenzamide (R07780, EC 4.2.1.84). Catalysed by nitrile hydratase subunit alpha: nthA; nitrile hydratase subunit beta: nthB.
Benzonitrile <=> Benzamide. Benzonitrile + H2O <=> Benzamide (R05596, EC 4.2.1.84). Catalysed by nitrile hydratase subunit alpha: nthA; nitrile hydratase subunit beta: nthB.
Benzamide <=> Benzoate. Benzamide + H2O <=> Benzoate + Ammonia (R05590, EC 3.5.1.4). Catalysed by amidase: HFZ77_03920, HFZ77_08170, HFZ77_09580, HFZ77_16775.
3-O-Methylgallate <=> 2-Pyrone-4,6-dicarboxylate. 3-O-Methylgallate + Oxygen <=> 2-Pyrone-4,6-dicarboxylate + Methanol (R04280, EC 1.13.11.8). Catalysed by protocatechuate 4,5-dioxygenase, alpha chain: ligA, HFZ77_17795; protocatechuate 4,5-dioxygenase, beta chain: HFZ77_17690, HFZ77_17790.
Gallate <=> (1E)-4-Oxobut-1-ene-1,2,4-tricarboxylate. Gallate + Oxygen <=> (1E)-4-Oxobut-1-ene-1,2,4-tricarboxylate (R09565, EC 1.13.11.8). Catalysed by protocatechuate 4,5-dioxygenase, alpha chain: ligA, HFZ77_17795; protocatechuate 4,5-dioxygenase, beta chain: HFZ77_17690, HFZ77_17790.
3-O-Methylgallate <=> 4-Carboxy-2-hydroxy-6-methoxy-6-oxohexa-2,4-dienoate. 3-O-Methylgallate + Oxygen <=> 4-Carboxy-2-hydroxy-6-methoxy-6-oxohexa-2,4-dienoate (R09272, EC 1.13.11.8). Catalysed by protocatechuate 4,5-dioxygenase, alpha chain: ligA, HFZ77_17795; protocatechuate 4,5-dioxygenase, beta chain: HFZ77_17690, HFZ77_17790.
(2R)-2-Hydroxy-4-(methylsulfanyl)butanoate <=> (2R)-4-(Dimethylsulfaniumyl)-2-hydroxybutanoate. S-Adenosyl-L-methionine + (2R)-2-Hydroxy-4-(methylsulfanyl)butanoate <=> S-Adenosyl-L-homocysteine + (2R)-4-(Dimethylsulfaniumyl)-2-hydroxybutanoate (R12666, EC 2.1.1.373). Catalysed by 2-hydroxy-4-(methylsulfanyl)butanoate S-methyltransferase: HFZ77_02600.
3,24-Dioxocholest-4-en-26-oyl-CoA <=> 3-Oxochol-4-en-24-oyl-CoA. 3,24-Dioxocholest-4-en-26-oyl-CoA + CoA <=> 3-Oxochol-4-en-24-oyl-CoA + Propanoyl-CoA (R13467, EC 2.3.1.16). Catalysed by acetyl-CoA acyltransferase: HFZ77_09880.
3,22-Dioxochol-4-en-24-oyl-CoA <=> 3-Oxopregnene-20-carboxyl-CoA. 3,22-Dioxochol-4-en-24-oyl-CoA + CoA <=> 3-Oxopregnene-20-carboxyl-CoA + Acetyl-CoA (R13471, EC 2.3.1.16). Catalysed by acetyl-CoA acyltransferase: HFZ77_09880.
3-[(3aS,4S,5R,7aS)-5-Hydroxy-7a-methyl-1-oxooctahydro-1H-inden-4-yl]-3-oxopropanoyl-CoA <=> (3aS,4S,5R,7aS)-5-Hydroxy-7a-methyl-1-oxooctahydro-1H-indene-4-carboxyl-CoA + Acetyl-CoA. 3-[(3aS,4S,5R,7aS)-5-Hydroxy-7a-methyl-1-oxooctahydro-1H-inden-4-yl]-3-oxopropanoyl-CoA + CoA <=> (3aS,4S,5R,7aS)-5-Hydroxy-7a-methyl-1-oxooctahydro-1H-indene-4-carboxyl-CoA + Acetyl-CoA (R13479, EC 2.3.1.16). Catalysed by acetyl-CoA acyltransferase: HFZ77_09880.
9-Carboxy-6-methyl-3,7-dioxononanoyl-CoA <=> 7-Carboxy-4-methyl-5-oxoheptanoyl-CoA. 9-Carboxy-6-methyl-3,7-dioxononanoyl-CoA + CoA <=> 7-Carboxy-4-methyl-5-oxoheptanoyl-CoA + Acetyl-CoA (R13483, EC 2.3.1.16). Catalysed by acetyl-CoA acyltransferase: HFZ77_09880.

## Other genes on the map
HFZ77_17040: CoA transferase [K01796; EC 5.1.99.4]
HFZ77_05585: 2Fe-2S iron-sulfur cluster binding domain-containing protein [K04755]

## Modules complete in this genome
Ectoine biosynthesis, aspartate => ectoine (M00033)
Pentose phosphate pathway, non-oxidative phase, fructose-6P => ribose-5P (M00007)
Entner-Doudoroff pathway, glucose-6P => glyceraldehyde-3P + pyruvate (M00008)
Ethylmalonyl pathway (M00373)
Assimilatory nitrate reduction, nitrate => ammonia (M00531)
Sulfur oxidation, SOX system, thiosulfate => sulfate (M00595)
Reductive pentose phosphate cycle (Calvin cycle) (M00165)
CAM (Crassulacean acid metabolism), light (M00169)

## Related pathways
Glycolysis / Gluconeogenesis; Citrate cycle (TCA cycle); Pentose phosphate pathway; Fructose and mannose metabolism; Ascorbate and aldarate metabolism; Purine metabolism; Glycine, serine and threonine metabolism; Lysine biosynthesis; Lysine degradation; Tyrosine metabolism; Phenylalanine metabolism; Chlorocyclohexane and chlorobenzene degradation; Benzoate degradation; Phosphonate and phosphinate metabolism; Inositol phosphate metabolism; Pyruvate metabolism; Polycyclic aromatic hydrocarbon degradation; Chloroalkane and chloroalkene degradation; Naphthalene degradation; Aminobenzoate degradation; Glyoxylate and dicarboxylate metabolism; Styrene degradation; Methane metabolism; Carbon fixation by Calvin cycle; Other carbon fixation pathways; Vitamin B6 metabolism; Nicotinate and nicotinamide metabolism; Atrazine degradation; Pinene, camphor and geraniol degradation; Nitrogen metabolism; Sulfur metabolism; Caprolactam degradation; Steroid degradation
